One subsystem of EMBL GEMs Caulobacter crescentus CB15, a genome-scale metabolic model of Caulobacter crescentus CB15: 3 reactions and 2 genes.
The model file names no subsystems; reactions are grouped by the subsystem or pathway that their identifiers have in BiGG, VMH, KEGG or MetaCyc, so a group may be only a fragment of its pathway.

reaction | equation | compartment | EC | gene rule | PMID
Decaprenyl synthase | Farnesyl diphosphate + 7 Isopentenyl diphosphate => 7 Diphosphate + All trans Decaprenyl diphosphate | cytosol | 2.5.1.91 | NP_420726.1 | -
Undecaprenyl-diphosphate synthase | Isopentenyl diphosphate + All trans Decaprenyl diphosphate => Diphosphate + Undecaprenyl diphosphate | cytosol | - | NP_420726.1 | -
2C-methyl-D-erythritol 2,4 cyclodiphosphate dehydratase | 2-C-methyl-D-erythritol 2,4-cyclodiphosphate + H+ => 1-hydroxy-2-methyl-2-(E)-butenyl 4-diphosphate + H2O | cytosol | - | NP_419668.1 | -

Genes: NP_420726.1, NP_419668.1

Subsystem: Polyprenyl Metabolism